Prevotella_sp._TF2-5_[PrespTF25_FD]-draft (thh32/MiMiC2): glucose and glucose-1-phosphate degradation
Organism: Prevotella sp.
5 reactions and 1 gene.

1. alpha-D-Glucose 1-phosphate 1,6-phosphomutase, EC 5.4.2.2, 2.7.5.1
   Glucose-1-phosphate <=> D-glucose-6-phosphate  (cytosol)
   Genes: scaffold00006_104575_103238

2. D-Ribose 1,5-phosphomutase, EC 5.4.2.2, 2.7.5.1
   Ribose 1-phosphate <=> ribose-5-phosphate  (cytosol)
   Genes: scaffold00006_104575_103238

3. alpha-D-Hexose 1-phosphate 1,6-phosphomutase, EC 5.4.2.2, 2.7.5.1
   alpha-D-Hexose 1-phosphate <=> alpha-D-Hexose 6-phosphate  (cytosol)
   Genes: scaffold00006_104575_103238

4. alpha-D-glucose 1,6-phosphomutase, EC 5.4.2.2, 2.7.5.1
   Glucose-1-phosphate <=> beta-D-Glucose 6-phosphate  (cytosol)
   Genes: scaffold00006_104575_103238

5. D-Ribose 1,5-phosphomutase, EC 5.4.2.2, 2.7.5.1
   Ribose 1-phosphate <=> alpha-D-Ribose 5-phosphate  (cytosol)
   Genes: scaffold00006_104575_103238